Pathway: Galactose metabolism - Clostridium sp. OS1-26
KEGG pathway cloo00052
Organism: Clostridium sp. OS1-26 (Prokaryotes > Bacteria > Clostridia > Clostridium)
Genes are placed on KEGG's reference pathway by orthology. The organism may not use every step.
Only part of this genome's gene assignments is listed here.
Class: Metabolism > Carbohydrate metabolism

Reactions
* alpha-D-Galactose 1-phosphate + UDP-glucose <=> UDP-alpha-D-galactose + D-Glucose 1-phosphate. UDP-glucose + alpha-D-Galactose 1-phosphate <=> D-Glucose 1-phosphate + UDP-alpha-D-galactose (R00955, EC 2.7.7.12). Catalysed by UDPglucose--hexose-1-phosphate uridylyltransferase: galT (RCG18_10600).
* D-Tagatose 6-phosphate <=> D-Tagatose 1,6-bisphosphate. D-Tagatose 6-phosphate + ATP <=> D-Tagatose 1,6-bisphosphate + ADP (R03236, EC 2.7.1.11, 2.7.1.144). Catalysed by 6-phosphofructokinase 1: pfkA (RCG18_05390); tagatose 6-phosphate kinase: pfkB (RCG18_21295).
* D-Tagatose 6-phosphate <=> D-Tagatose 1,6-bisphosphate. CTP + D-Tagatose 6-phosphate <=> CDP + D-Tagatose 1,6-bisphosphate (R03237, EC 2.7.1.11). Catalysed by 6-phosphofructokinase 1: pfkA.
* D-Tagatose 6-phosphate <=> D-Tagatose 1,6-bisphosphate. UTP + D-Tagatose 6-phosphate <=> UDP + D-Tagatose 1,6-bisphosphate (R03238, EC 2.7.1.11). Catalysed by 6-phosphofructokinase 1: pfkA.
* D-Tagatose 6-phosphate <=> D-Tagatose 1,6-bisphosphate. ITP + D-Tagatose 6-phosphate <=> IDP + D-Tagatose 1,6-bisphosphate (R03239, EC 2.7.1.11). Catalysed by 6-phosphofructokinase 1: pfkA.
* alpha-D-Glucose <=> alpha-D-Glucose 6-phosphate. ATP + alpha-D-Glucose <=> ADP + alpha-D-Glucose 6-phosphate (R01786, EC 2.7.1.2). Catalysed by glucokinase: RCG18_12345, RCG18_17665.
* D-Glucose 1-phosphate <=> UDP-glucose. UTP + D-Glucose 1-phosphate <=> Diphosphate + UDP-glucose (R00289, EC 2.7.7.9). Catalysed by UTP--glucose-1-phosphate uridylyltransferase: galU (RCG18_03375), galU (RCG18_20235).
* N-Acetyl-D-galactosamine => N-Acetyl-D-galactosamine 6-phosphate. N-Acetyl-D-galactosamine + Protein N(pi)-phospho-L-histidine <=> N-Acetyl-D-galactosamine 6-phosphate + Protein histidine (R08366, EC 2.7.1.-). Catalysed by N-acetylgalactosamine PTS system EIIA component: agaF (RCG18_21280); N-acetylgalactosamine PTS system EIIB component: agaV (RCG18_21265); N-acetylgalactosamine PTS system EIIC component: agaW (RCG18_21270).
* D-Galactosamine => D-Galactosamine 6-phosphate. D-Galactosamine + Protein N(pi)-phospho-L-histidine <=> D-Galactosamine 6-phosphate + Protein histidine (R08367, EC 2.7.1.-). Catalysed by N-acetylgalactosamine PTS system EIIA component: agaF.

Modules complete in this genome
* Galactose degradation, Leloir pathway, galactose => alpha-D-glucose-1P (M00632)
* UDP-Gal biosynthesis, Gal => UDP-Gal (M00554)
